A KEGG organism pathway
Organism: Streptomyces malaysiensis subsp. malaysiensis CGMCC0516 (Prokaryotes > Bacteria > Actinomycetota > Streptomyces)
Genes are placed on KEGG's reference pathway by orthology. The organism may not use every step.
Only part of this genome's gene assignments is listed here.

## Reaction sequence 1
(1) alpha-D-Glucose => alpha-D-Glucose 6-phosphate. ATP + alpha-D-Glucose <=> ADP + alpha-D-Glucose 6-phosphate (R01786, EC 2.7.1.2). Catalysed by glucokinase: BV401_07795, BV401_13775, BV401_20830, BV401_28985, BV401_34055. Alternatively: Polyphosphate + alpha-D-Glucose <=> Polyphosphate + alpha-D-Glucose 6-phosphate (R02189, EC 2.7.1.63). Catalysed by polyphosphate glucokinase: BV401_28365.
(2) alpha-D-Glucose 6-phosphate <=> D-Fructose 6-phosphate (R13199, EC 5.3.1.9). Catalysed by glucose-6-phosphate isomerase: BV401_12890.
(3) D-Fructose 6-phosphate => D-Fructose 1,6-bisphosphate. ATP + D-Fructose 6-phosphate <=> ADP + D-Fructose 1,6-bisphosphate (R00756, EC 2.7.1.11). Catalysed by ATP-dependent phosphofructokinase / diphosphate-dependent phosphofructokinase: BV401_13740, BV401_22225, BV401_30670, BV401_38095.
(4) D-Fructose 1,6-bisphosphate <=> Glycerone phosphate + D-Glyceraldehyde 3-phosphate (R01068, EC 4.1.2.13). Catalysed by fructose-bisphosphate aldolase, class II: BV401_24265, BV401_39510.
(5) Glycerone phosphate <=> D-Glyceraldehyde 3-phosphate. D-Glyceraldehyde 3-phosphate <=> Glycerone phosphate (R01015, EC 5.3.1.1). Catalysed by triosephosphate isomerase (TIM): BV401_12910, BV401_27730.
(6) D-Glyceraldehyde 3-phosphate <=> 3-Phospho-D-glyceroyl phosphate. D-Glyceraldehyde 3-phosphate + Orthophosphate + NAD+ <=> 3-Phospho-D-glyceroyl phosphate + NADH + H+ (R01061, EC 1.2.1.12). Catalysed by glyceraldehyde 3-phosphate dehydrogenase (phosphorylating): BV401_03775, BV401_12920.
(7) 3-Phospho-D-glyceroyl phosphate <=> 3-Phospho-D-glycerate. ATP + 3-Phospho-D-glycerate <=> ADP + 3-Phospho-D-glyceroyl phosphate (R01512, EC 2.7.2.3). Catalysed by phosphoglycerate kinase: BV401_12915.
(8) 3-Phospho-D-glycerate <=> 2-Phospho-D-glycerate. 2-Phospho-D-glycerate <=> 3-Phospho-D-glycerate (R01518, EC 5.4.2.11). Catalysed by 2,3-bisphosphoglycerate-dependent phosphoglycerate mutase: BV401_21035.
(9) 2-Phospho-D-glycerate <=> Phosphoenolpyruvate. 2-Phospho-D-glycerate <=> Phosphoenolpyruvate + H2O (R00658, EC 4.2.1.11). Catalysed by enolase 1/2/3: BV401_19525.
(10) Phosphoenolpyruvate => Pyruvate. ATP + Pyruvate <=> ADP + Phosphoenolpyruvate (R00200, EC 2.7.1.40). Catalysed by pyruvate kinase: BV401_13180, BV401_30655.

## Reaction sequence 2
(1) Oxaloacetate => Phosphoenolpyruvate. GTP + Oxaloacetate <=> GDP + Phosphoenolpyruvate + CO2 (R00431, EC 4.1.1.32). Catalysed by phosphoenolpyruvate carboxykinase (GTP): BV401_27980. Alternatively: ITP + Oxaloacetate <=> IDP + Phosphoenolpyruvate + CO2 (R00726, EC 4.1.1.32). Catalysed by phosphoenolpyruvate carboxykinase (GTP): BV401_27980.
(2) Phosphoenolpyruvate <=> 2-Phospho-D-glycerate. Reaction R00658 (BV401_19525), as in step 9 of reaction sequence 1.
(3) 2-Phospho-D-glycerate <=> 3-Phospho-D-glycerate. Reaction R01518 (BV401_21035), as in step 8 of reaction sequence 1.
(4) 3-Phospho-D-glycerate <=> 3-Phospho-D-glyceroyl phosphate. Reaction R01512 (BV401_12915), as in step 7 of reaction sequence 1.
(5) 3-Phospho-D-glyceroyl phosphate <=> D-Glyceraldehyde 3-phosphate. Reaction R01061 (BV401_03775, BV401_12920), as in step 6 of reaction sequence 1.
(6) D-Glyceraldehyde 3-phosphate <=> Glycerone phosphate. Reaction R01015 (BV401_12910, BV401_27730), as in step 5 of reaction sequence 1.
(7) Glycerone phosphate + D-Glyceraldehyde 3-phosphate <=> D-Fructose 1,6-bisphosphate. Reaction R01068 (BV401_24265, BV401_39510), as in step 4 of reaction sequence 1.
(8) D-Fructose 1,6-bisphosphate => D-Fructose 6-phosphate. D-Fructose 1,6-bisphosphate + H2O <=> D-Fructose 6-phosphate + Orthophosphate (R00762, EC 3.1.3.11). Catalysed by fructose-1,6-bisphosphatase II: BV401_28335.

## Reaction sequence 3
(1) Pyruvate + Thiamin diphosphate => 2-(alpha-Hydroxyethyl)thiamine diphosphate. Pyruvate + Thiamin diphosphate <=> 2-(alpha-Hydroxyethyl)thiamine diphosphate + CO2 (R00014, EC 1.2.4.1). Catalysed by pyruvate dehydrogenase E1 component: BV401_09070, BV401_14000, BV401_15215.
(2) 2-(alpha-Hydroxyethyl)thiamine diphosphate + Enzyme N6-(lipoyl)lysine <=> [Dihydrolipoyllysine-residue acetyltransferase] S-acetyldihydrolipoyllysine + Thiamin diphosphate (R03270, EC 1.2.4.1). Catalysed by pyruvate dehydrogenase E1 component: BV401_09070, BV401_14000, BV401_15215.
(3) [Dihydrolipoyllysine-residue acetyltransferase] S-acetyldihydrolipoyllysine <=> Acetyl-CoA + Enzyme N6-(dihydrolipoyl)lysine. Acetyl-CoA + Enzyme N6-(dihydrolipoyl)lysine <=> CoA + [Dihydrolipoyllysine-residue acetyltransferase] S-acetyldihydrolipoyllysine (R02569, EC 2.3.1.12). Catalysed by pyruvate dehydrogenase E2 component (dihydrolipoyllysine-residue acetyltransferase): BV401_13990.
  Alternative to steps 1-3: Pyruvate => Acetyl-CoA. Pyruvate + CoA + NAD+ <=> Acetyl-CoA + CO2 + NADH + H+ (R00209, EC 1.2.1.104). Catalysed by pyruvate dehydrogenase E1 component: BV401_09070, BV401_14000, BV401_15215; dihydrolipoyl dehydrogenase: BV401_13985, BV401_40555; pyruvate dehydrogenase E2 component (dihydrolipoyllysine-residue acetyltransferase): BV401_13990. Alternatively: 2 Reduced ferredoxin + Acetyl-CoA + CO2 + 2 H+ <=> 2 Oxidized ferredoxin + Pyruvate + CoA (R01196, EC 1.2.7.11). Catalysed by 2-oxoglutarate/2-oxoacid ferredoxin oxidoreductase subunit alpha: BV401_25785; 2-oxoglutarate/2-oxoacid ferredoxin oxidoreductase subunit beta: BV401_25780.
(4) Enzyme N6-(dihydrolipoyl)lysine <=> Enzyme N6-(lipoyl)lysine. Enzyme N6-(dihydrolipoyl)lysine + NAD+ <=> Enzyme N6-(lipoyl)lysine + NADH + H+ (R07618, EC 1.8.1.4). Catalysed by dihydrolipoyl dehydrogenase: BV401_13985, BV401_40555.

## Further reactions
  alpha-D-Glucose <=> beta-D-Glucose (R01602, EC 5.1.3.3). Catalysed by aldose 1-epimerase: BV401_15375, BV401_24255.
  beta-D-Glucose => beta-D-Glucose 6-phosphate. ATP + beta-D-Glucose <=> ADP + beta-D-Glucose 6-phosphate (R01600, EC 2.7.1.2). Catalysed by glucokinase: BV401_07795, BV401_13775, BV401_20830, BV401_28985, BV401_34055.
  beta-D-Glucose => beta-D-Glucose 6-phosphate. Polyphosphate + beta-D-Glucose <=> Polyphosphate + beta-D-Glucose 6-phosphate (R02187, EC 2.7.1.63). Catalysed by polyphosphate glucokinase: BV401_28365.
  alpha-D-Glucose 6-phosphate <=> beta-D-Glucose 6-phosphate (R02739, EC 5.3.1.9). Catalysed by glucose-6-phosphate isomerase: BV401_12890.
  alpha-D-Glucose 6-phosphate <=> beta-D-Fructose 6-phosphate (R02740, EC 5.3.1.9). Catalysed by glucose-6-phosphate isomerase: BV401_12890.
  D-Fructose 6-phosphate <=> D-Fructose 1,6-bisphosphate. Diphosphate + D-Fructose 6-phosphate <=> Orthophosphate + D-Fructose 1,6-bisphosphate (R00764, EC 2.7.1.90). Catalysed by ATP-dependent phosphofructokinase / diphosphate-dependent phosphofructokinase: BV401_13740, BV401_22225, BV401_30670, BV401_38095.
  Pyruvate <=> Phosphoenolpyruvate. ATP + Pyruvate + Orthophosphate <=> AMP + Phosphoenolpyruvate + Diphosphate (R00206, EC 2.7.9.1). Catalysed by pyruvate, orthophosphate dikinase: BV401_16020.
  Acetyl-CoA => Acetate. ATP + Acetate + CoA <=> ADP + Acetyl-CoA + Orthophosphate (R00229, EC 6.2.1.13). Catalysed by acetate---CoA ligase (ADP-forming): BV401_03630, BV401_26620.
  Acetate => Acetyl-CoA. ATP + Acetate + CoA <=> AMP + Diphosphate + Acetyl-CoA (R00235, EC 6.2.1.1). Catalysed by acetyl-CoA synthetase: BV401_21845, BV401_33900, BV401_40030.
  Acetaldehyde <=> Acetate. Acetaldehyde + NAD+ + H2O <=> Acetate + NADH + H+ (R00710, EC 1.2.1.3). Catalysed by aldehyde dehydrogenase (NAD+): BV401_14780, BV401_21455.
  Acetaldehyde <=> Acetate. Acetaldehyde + NADP+ + H2O <=> Acetate + NADPH + H+ (R00711, EC 1.2.1.-). Catalysed by aldehyde dehydrogenase: BV401_36890.
  Ethanol <=> Acetaldehyde. Ethanol + NADP+ <=> Acetaldehyde + NADPH + H+ (R00746, EC 1.1.1.2). Catalysed by alcohol/geraniol dehydrogenase (NADP+): BV401_20880; alcohol dehydrogenase (NADP+): BV401_09800, BV401_18610.
  Ethanol <=> Acetaldehyde. Ethanol + NAD+ <=> Acetaldehyde + NADH + H+ (R00754, EC 1.1.1.1). Catalysed by S-(hydroxymethyl)glutathione dehydrogenase / alcohol dehydrogenase: BV401_14705; alcohol dehydrogenase, propanol-preferring: BV401_03000, BV401_09085, BV401_17005.
  Salicin 6-phosphate => beta-D-Glucose 6-phosphate. Salicin 6-phosphate + H2O <=> Salicyl alcohol + beta-D-Glucose 6-phosphate (R05134, EC 3.2.1.86). Catalysed by 6-phospho-beta-glucosidase: BV401_02070, BV401_15500, BV401_16865, BV401_38700.
  Arbutin 6-phosphate => beta-D-Glucose 6-phosphate. Arbutin 6-phosphate + H2O <=> Hydroquinone + beta-D-Glucose 6-phosphate (R05133, EC 3.2.1.86). Catalysed by 6-phospho-beta-glucosidase: BV401_02070, BV401_15500, BV401_16865, BV401_38700.

The pathway described above: Glycolysis / Gluconeogenesis - Streptomyces malaysiensis subsp. malaysiensis CGMCC0516
KEGG pathway sauo00010
Class: Metabolism > Carbohydrate metabolism

## Modules complete in this genome
  Glycolysis, core module involving three-carbon compounds (M00002)
  Gluconeogenesis, oxaloacetate => fructose-6P (M00003)
  Glycolysis (Embden-Meyerhof pathway), glucose => pyruvate (M00001)
  Pyruvate oxidation, pyruvate => acetyl-CoA (M00307)
